2702.153 (emmamglass/bacterialvaginosis_interactions): Pyruvate metabolism
Organism: Gardnerella vaginalis
4 reactions and 4 genes.
The model file names no subsystems; reactions are grouped by the subsystem or pathway that their identifiers have in BiGG, VMH, KEGG or MetaCyc, so a group may be only a fragment of its pathway.
The model names genes by KEGG entries, such as hde:HDEF_2129. These are probably homologs, not this organism's own genes.

- (R)-S-Lactoylglutathione + H2O <-> GSH + D-Lactate + H+ in the cytosol. Glyoxalase Ii (EC 3.1.2.6), encoded by hde:HDEF_2129.
- CoA + Pyruvate <-> Acetyl-CoA + Formate in the cytosol. Pyruvate Formate Lyase (EC 2.3.1.54), encoded by gva:HMPREF0424_0886.
- NTP + Pyruvate <-> NDP + Phosphoenolpyruvate + H+ in the cytosol. NTP:pyruvate O2-phosphotransferase (EC 2.7.1.40), encoded by gva:HMPREF0424_0607.
- H2O + CO2 + Phosphoenolpyruvate <-> Phosphate + Oxaloacetate + H+ in the cytosol. Phosphoenolpyruvate Carboxylase (EC 4.1.1.31), encoded by gva:HMPREF0424_0018.

Genes: hde:HDEF_2129, gva:HMPREF0424_0018, gva:HMPREF0424_0886, gva:HMPREF0424_0607